Pathway: Glycerolipid metabolism - Salmonella enterica subsp. enterica serovar Paratyphi A ATCC9150
KEGG pathway spt00561
Organism: Salmonella enterica subsp. enterica serovar Paratyphi A ATCC9150 (Prokaryotes > Bacteria > Enterobacteria > Salmonella)
Derived from the reference map by orthology, which does not show that the pathway is active here.
Class: Metabolism > Lipid metabolism

## Reactions
sn-Glycerol 3-phosphate => 1-Acyl-sn-glycerol 3-phosphate. sn-Glycerol 3-phosphate + Acyl-CoA <=> 1-Acyl-sn-glycerol 3-phosphate + CoA (R00851, EC 2.3.1.15). Catalysed by glycerol-3-phosphate O-acyltransferase: plsB (SPA4052).
1-Acyl-sn-glycerol 3-phosphate => Phosphatidate. Phosphatidate + CoA <=> 1-Acyl-sn-glycerol 3-phosphate + Acyl-CoA (R02241, EC 2.3.1.51). Catalysed by 1-acyl-sn-glycerol-3-phosphate acyltransferase: plsC (SPA3042).
Glycerol => sn-Glycerol 3-phosphate. ATP + Glycerol <=> ADP + sn-Glycerol 3-phosphate (R00847, EC 2.7.1.30). Catalysed by glycerol kinase: glpK (SPA3929).
Acyl phosphate + sn-Glycerol 3-phosphate => 1-Acyl-sn-glycerol 3-phosphate. Acyl phosphate + sn-Glycerol 3-phosphate <=> 1-Acyl-sn-glycerol 3-phosphate + Orthophosphate (R12241, EC 2.3.1.275). Catalysed by acyl phosphate:glycerol-3-phosphate acyltransferase: ygiH (SPA3075).
1,2-Diacyl-sn-glycerol => Phosphatidate. ATP + 1,2-Diacyl-sn-glycerol <=> ADP + Phosphatidate (R02240, EC 2.7.1.107). Catalysed by diacylglycerol kinase (ATP): dgkA (SPA4053).
Digalactosyl-diacylglycerol => 1,2-Diacyl-3-beta-D-galactosyl-sn-glycerol. Digalactosyl-diacylglycerol + H2O <=> 1,2-Diacyl-3-beta-D-galactosyl-sn-glycerol + D-Galactose (R04470, EC 3.2.1.22). Catalysed by alpha-galactosidase: melA (SPA4116).
Glycerol <=> Glycerone. Glycerol + NAD+ <=> Glycerone + NADH + H+ (R01034, EC 1.1.1.6). Catalysed by glycerol dehydrogenase: gldA (SPA3953).
D-Glycerate => 2-Phospho-D-glycerate. D-Glycerate + ATP <=> 2-Phospho-D-glycerate + ADP (R08572, EC 2.7.1.165). Catalysed by glycerate 2-kinase: SPA0377, glxK (SPA2198), SPA2824, garK (SPA3116).
Acyl-[acyl-carrier protein] => Acyl phosphate. Acyl-[acyl-carrier protein] + Orthophosphate <=> Acyl phosphate + Acyl-carrier protein (R12240, EC 2.3.1.274). Catalysed by phosphate acyltransferase: plsX (SPA1659).
